C5-branched dibasic acid metabolism in Homo sapiens
Subsystem of blankName (saracardoso/Metabolic_Models), a genome-scale metabolic model of Homo sapiens. It holds 8 reactions and 3 genes.

reaction | equation | compartment | EC | gene rule | PMID
MAR08664 | (3S)-citramalyl-CoA => H2O + itaconyl-CoA | mitochondria | 4.2.1.56 | - | - Closed in the default model.
MAR08662 | CoA + GTP + itaconate <=> GDP + itaconyl-CoA + Pi | mitochondria | 6.2.1.5 | (SUCLG1 and SUCLG2) or (SUCLA2 and SUCLG1) | -
MAR08663 | ADP + itaconyl-CoA + Pi <=> ATP + CoA + itaconate | mitochondria | 6.2.1.5 | (SUCLG1 and SUCLG2) or (SUCLA2 and SUCLG1) | -
MAR08665 | (3S)-citramalyl-CoA => H2O + mesaconyl-CoA | mitochondria | 4.2.1.56 | - | - Closed in the default model.
MAR08667 | ADP + mesaconyl-CoA + Pi <=> ATP + CoA + mesaconate | mitochondria | 6.2.1.5 | (SUCLG1 and SUCLG2) or (SUCLA2 and SUCLG1) | -
MAR08668 | CoA + GTP + mesaconate <=> GDP + mesaconyl-CoA + Pi | mitochondria | 6.2.1.5 | (SUCLG1 and SUCLG2) or (SUCLA2 and SUCLG1) | -
MAR08669 | H2O + mesaconyl-CoA => acetyl-CoA + pyruvate | mitochondria | - | - | - Closed in the default model.
MAR08666 | (3S)-citramalyl-CoA => acetyl-CoA + pyruvate | mitochondria | 4.1.3.25 | - | - Closed in the default model.